Pathway: Biosynthesis of cofactors - Shigella boydii CDC 3083-94 (serotype 18) (part 1 of 2)
KEGG pathway sbc01240
Organism: Shigella boydii CDC 3083-94 (serotype 18) (Prokaryotes > Bacteria > Enterobacteria > Shigella)
Projected from a reference pathway through KEGG orthologs, so not all of it need apply to this organism.
Class: Pathway map

Heme biosynthesis, plants and bacteria, glutamate => heme (module M00121, complete in this genome)
1. L-Glutamate => L-Glutamyl-tRNA(Glu). tRNA(Glu) + L-Glutamate + ATP <=> L-Glutamyl-tRNA(Glu) + Diphosphate + AMP (R05578, EC 6.1.1.17). Catalysed by glutamyl-tRNA synthetase: gltX (SbBS512_E2779).
2. L-Glutamyl-tRNA(Glu) => (S)-4-Amino-5-oxopentanoate. L-Glutamyl-tRNA(Glu) + NADPH + H+ <=> (S)-4-Amino-5-oxopentanoate + tRNA(Glu) + NADP+ (R04109, EC 1.2.1.70). Catalysed by glutamyl-tRNA reductase: hemA (SbBS512_E1374).
3. (S)-4-Amino-5-oxopentanoate => 5-Aminolevulinate. 5-Aminolevulinate <=> (S)-4-Amino-5-oxopentanoate (R02272, EC 5.4.3.8). Catalysed by glutamate-1-semialdehyde 2,1-aminomutase: hemL (SbBS512_E0146).
4. 5-Aminolevulinate => Porphobilinogen. 2 5-Aminolevulinate <=> Porphobilinogen + 2 H2O (R00036, EC 4.2.1.24). Catalysed by porphobilinogen synthase: hemB (SbBS512_E0284).
5. Porphobilinogen => Hydroxymethylbilane. 4 Porphobilinogen + H2O <=> Hydroxymethylbilane + 4 Ammonia (R00084, EC 2.5.1.61). Catalysed by hydroxymethylbilane synthase: hemC (SbBS512_E4264).
6. Hydroxymethylbilane => Uroporphyrinogen III. Hydroxymethylbilane <=> Uroporphyrinogen III + H2O (R03165, EC 4.2.1.75). Catalysed by uroporphyrinogen-III synthase: hemD (SbBS512_E4263).
7. Uroporphyrinogen III => Coproporphyrinogen III. Uroporphyrinogen III <=> Coproporphyrinogen III + 4 CO2 (R03197, EC 4.1.1.37). Catalysed by uroporphyrinogen decarboxylase: hemE (SbBS512_E4488).
8. Coproporphyrinogen III => Protoporphyrinogen IX. Coproporphyrinogen III + Oxygen <=> Protoporphyrinogen IX + 2 CO2 + 2 H2O (R03220, EC 1.3.3.3). Catalysed by coproporphyrinogen III oxidase: hemF (SbBS512_E2808). Alternatively: Coproporphyrinogen III + 2 S-Adenosyl-L-methionine <=> Protoporphyrinogen IX + 2 CO2 + 2 L-Methionine + 2 5'-Deoxyadenosine (R06895, EC 1.3.98.3). Catalysed by oxygen-independent coproporphyrinogen III oxidase: hemN (SbBS512_E4342).
9. Protoporphyrinogen IX => Protoporphyrin. Protoporphyrinogen IX + 3 Quinone <=> Protoporphyrin + 3 Hydroquinone (R09489, EC 1.3.5.3). Catalysed by menaquinone-dependent protoporphyrinogen oxidase: hemG (SbBS512_E4320).
10. Protoporphyrin => Heme. Protoporphyrin + Fe2+ <=> Heme + 2 H+ (R00310, EC 4.98.1.1). Catalysed by protoporphyrin/coproporphyrin ferrochelatase: hemH (SbBS512_E0408).

Pimeloyl-ACP biosynthesis, BioC-BioH pathway, malonyl-ACP => pimeloyl-ACP (module M00572, complete in this genome)
1. Malonyl-[acyl-carrier protein] => Malonyl-[acp] methyl ester. S-Adenosyl-L-methionine + Malonyl-[acyl-carrier protein] <=> S-Adenosyl-L-homocysteine + Malonyl-[acp] methyl ester (R09543, EC 2.1.1.197). Catalysed by malonyl-CoA O-methyltransferase: bioC (SbBS512_E2575).
2. Malonyl-[acp] methyl ester => 3-Ketoglutaryl-[acp] methyl ester. Malonyl-[acp] methyl ester + Malonyl-[acyl-carrier protein] <=> 3-Ketoglutaryl-[acp] methyl ester + CO2 + Acyl-carrier protein (R10115, EC 2.3.1.179, 2.3.1.41). Catalysed by 3-oxoacyl-[acyl-carrier-protein] synthase I: fabB (SbBS512_E2701); 3-oxoacyl-[acyl-carrier-protein] synthase II: fabF (SbBS512_E2229).
3. 3-Ketoglutaryl-[acp] methyl ester => 3-Hydroxyglutaryl-[acp] methyl ester. 3-Ketoglutaryl-[acp] methyl ester + NADPH + H+ <=> 3-Hydroxyglutaryl-[acp] methyl ester + NADP+ (R10116, EC 1.1.1.100). Catalysed by 3-oxoacyl-[acyl-carrier protein] reductase: fabG (SbBS512_E2231).
4. 3-Hydroxyglutaryl-[acp] methyl ester => Enoylglutaryl-[acp] methyl ester. 3-Hydroxyglutaryl-[acp] methyl ester <=> Enoylglutaryl-[acp] methyl ester + H2O (R10117, EC 4.2.1.59). Catalysed by 3-hydroxyacyl-[acyl-carrier-protein] dehydratase: fabZ (SbBS512_E0173).
5. Enoylglutaryl-[acp] methyl ester => Glutaryl-[acp] methyl ester. Enoylglutaryl-[acp] methyl ester + NADPH + H+ <=> Glutaryl-[acp] methyl ester + NADP+ (R10118, EC 1.3.1.10). Catalysed by enoyl-[acyl-carrier protein] reductase I: fabI (SbBS512_E1522).
6. Glutaryl-[acp] methyl ester => 3-Ketopimeloyl-[acp] methyl ester. Glutaryl-[acp] methyl ester + Malonyl-[acyl-carrier protein] <=> 3-Ketopimeloyl-[acp] methyl ester + CO2 + Acyl-carrier protein (R10119, EC 2.3.1.179, 2.3.1.41). Catalysed by 3-oxoacyl-[acyl-carrier-protein] synthase I: fabB; 3-oxoacyl-[acyl-carrier-protein] synthase II: fabF.
7. 3-Ketopimeloyl-[acp] methyl ester => 3-Hydroxypimeloyl-[acp] methyl ester. 3-Ketopimeloyl-[acp] methyl ester + NADPH + H+ <=> 3-Hydroxypimeloyl-[acp] methyl ester + NADP+ (R10120, EC 1.1.1.100). Catalysed by 3-oxoacyl-[acyl-carrier protein] reductase: fabG.
8. 3-Hydroxypimeloyl-[acp] methyl ester => Enoylpimeloyl-[acp] methyl ester. 3-Hydroxypimeloyl-[acp] methyl ester <=> Enoylpimeloyl-[acp] methyl ester + H2O (R10121, EC 4.2.1.59). Catalysed by 3-hydroxyacyl-[acyl-carrier-protein] dehydratase: fabZ.
9. Enoylpimeloyl-[acp] methyl ester => Pimeloyl-[acyl-carrier protein] methyl ester. Enoylpimeloyl-[acp] methyl ester + NADPH + H+ <=> Pimeloyl-[acyl-carrier protein] methyl ester + NADP+ (R10122, EC 1.3.1.10). Catalysed by enoyl-[acyl-carrier protein] reductase I: fabI.
10. Pimeloyl-[acyl-carrier protein] methyl ester => Pimeloyl-[acyl-carrier protein]. Pimeloyl-[acyl-carrier protein] methyl ester + H2O <=> Pimeloyl-[acyl-carrier protein] + Methanol (R09725, EC 3.1.1.85). Catalysed by pimeloyl-[acyl-carrier protein] methyl ester esterase: SbBS512_E3793.

Riboflavin biosynthesis, plants and bacteria, GTP => riboflavin/FMN/FAD (module M00125, complete in this genome)
1. GTP => 2,5-Diamino-6-(5-phospho-D-ribosylamino)pyrimidin-4(3H)-one. GTP + 4 H2O <=> Formate + 2,5-Diamino-6-(5-phospho-D-ribosylamino)pyrimidin-4(3H)-one + 2 Orthophosphate (R00425, EC 3.5.4.25). Catalysed by GTP cyclohydrolase II: ribA (SbBS512_E1505).
2. 2,5-Diamino-6-(5-phospho-D-ribosylamino)pyrimidin-4(3H)-one => 5-Amino-6-(5'-phosphoribosylamino)uracil. 2,5-Diamino-6-(5-phospho-D-ribosylamino)pyrimidin-4(3H)-one + H2O <=> 5-Amino-6-(5'-phosphoribosylamino)uracil + Ammonia (R03459, EC 3.5.4.26). Catalysed by diaminohydroxyphosphoribosylaminopyrimidine deaminase / 5-amino-6-(5-phosphoribosylamino)uracil reductase: ribD (SbBS512_E0335).
3. 5-Amino-6-(5'-phosphoribosylamino)uracil => 5-Amino-6-(5'-phospho-D-ribitylamino)uracil. 5-Amino-6-(5'-phospho-D-ribitylamino)uracil + NADP+ <=> 5-Amino-6-(5'-phosphoribosylamino)uracil + NADPH + H+ (R03458, EC 1.1.1.193). Catalysed by diaminohydroxyphosphoribosylaminopyrimidine deaminase / 5-amino-6-(5-phosphoribosylamino)uracil reductase: ribD.
4. 5-Amino-6-(5'-phospho-D-ribitylamino)uracil => 5-Amino-6-(1-D-ribitylamino)uracil. 5-Amino-6-(5'-phospho-D-ribitylamino)uracil + H2O <=> 5-Amino-6-(1-D-ribitylamino)uracil + Orthophosphate (R07280, EC 3.1.3.104). Catalysed by FMN hydrolase / 5-amino-6-(5-phospho-D-ribitylamino)uracil phosphatase: ybjI (SbBS512_E2501); FMN hydrolase / 5-amino-6-(5-phospho-D-ribitylamino)uracil phosphatase: SbBS512_E4272.
5. New starting compound: D-Ribulose 5-phosphate => L-3,4-Dihydroxybutan-2-one 4-phosphate. D-Ribulose 5-phosphate <=> L-3,4-Dihydroxybutan-2-one 4-phosphate + Formate (R07281, EC 4.1.99.12). Catalysed by 3,4-dihydroxy 2-butanone 4-phosphate synthase: ribB (SbBS512_E3476).
6. 5-Amino-6-(1-D-ribitylamino)uracil + L-3,4-Dihydroxybutan-2-one 4-phosphate => 6,7-Dimethyl-8-(D-ribityl)lumazine. 5-Amino-6-(1-D-ribitylamino)uracil + L-3,4-Dihydroxybutan-2-one 4-phosphate <=> 6,7-Dimethyl-8-(D-ribityl)lumazine + 2 H2O + Orthophosphate (R04457, EC 2.5.1.78). Catalysed by 6,7-dimethyl-8-ribityllumazine synthase: ribH (SbBS512_E0336).
7. 6,7-Dimethyl-8-(D-ribityl)lumazine => Riboflavin. 2 6,7-Dimethyl-8-(D-ribityl)lumazine <=> Riboflavin + 5-Amino-6-(1-D-ribitylamino)uracil (R00066, EC 2.5.1.9). Catalysed by riboflavin synthase: ribE (SbBS512_E1860).
8. Riboflavin => FMN. ATP + Riboflavin <=> ADP + FMN (R00549, EC 2.7.1.26). Catalysed by riboflavin kinase / FMN adenylyltransferase: ribF (SbBS512_E0029).
9. FMN => FAD. ATP + FMN <=> Diphosphate + FAD (R00161, EC 2.7.7.2). Catalysed by riboflavin kinase / FMN adenylyltransferase: ribF.

Menaquinone biosynthesis, chorismate (+ polyprenyl-PP) => menaquinol (module M00116, complete in this genome)
1. Chorismate <=> Isochorismate (R01717, EC 5.4.4.2). Catalysed by menaquinone-specific isochorismate synthase: menF (SbBS512_E2644).
2. Isochorismate => 2-Succinyl-5-enolpyruvyl-6-hydroxy-3-cyclohexene-1-carboxylate. Isochorismate + 2-Oxoglutarate <=> 2-Succinyl-5-enolpyruvyl-6-hydroxy-3-cyclohexene-1-carboxylate + CO2 (R08165, EC 2.2.1.9). Catalysed by 2-succinyl-5-enolpyruvyl-6-hydroxy-3-cyclohexene-1-carboxylate synthase: menD (SbBS512_E2643).
3. 2-Succinyl-5-enolpyruvyl-6-hydroxy-3-cyclohexene-1-carboxylate => (1R,6R)-6-Hydroxy-2-succinylcyclohexa-2,4-diene-1-carboxylate. 2-Succinyl-5-enolpyruvyl-6-hydroxy-3-cyclohexene-1-carboxylate <=> (1R,6R)-6-Hydroxy-2-succinylcyclohexa-2,4-diene-1-carboxylate + Pyruvate (R08166, EC 4.2.99.20). Catalysed by 2-succinyl-6-hydroxy-2,4-cyclohexadiene-1-carboxylate synthase: SbBS512_E2642.
4. (1R,6R)-6-Hydroxy-2-succinylcyclohexa-2,4-diene-1-carboxylate => 2-Succinylbenzoate. 2-Succinylbenzoate + H2O <=> (1R,6R)-6-Hydroxy-2-succinylcyclohexa-2,4-diene-1-carboxylate (R04031, EC 4.2.1.113). Catalysed by o-succinylbenzoate synthase: menC (SbBS512_E2640).
5. 2-Succinylbenzoate => 2-Succinylbenzoyl-CoA. ATP + 2-Succinylbenzoate + CoA <=> AMP + Diphosphate + 2-Succinylbenzoyl-CoA (R04030, EC 6.2.1.26). Catalysed by o-succinylbenzoate---CoA ligase: menE (SbBS512_E2639).
6. 2-Succinylbenzoyl-CoA => 1,4-Dihydroxy-2-naphthoyl-CoA. 2-Succinylbenzoyl-CoA <=> 1,4-Dihydroxy-2-naphthoyl-CoA + H2O (R07263, EC 4.1.3.36). Catalysed by naphthoate synthase: menB (SbBS512_E2641).
7. 1,4-Dihydroxy-2-naphthoyl-CoA => 1,4-Dihydroxy-2-naphthoate. 1,4-Dihydroxy-2-naphthoyl-CoA + H2O <=> 1,4-Dihydroxy-2-naphthoate + CoA (R07262, EC 3.1.2.28). Catalysed by 1,4-dihydroxy-2-naphthoyl-CoA hydrolase: ydiL (SbBS512_E1887).
8. 1,4-Dihydroxy-2-naphthoate + all-trans-Polyprenyl diphosphate => Demethylmenaquinol. all-trans-Polyprenyl diphosphate + 1,4-Dihydroxy-2-naphthoate <=> Demethylmenaquinol + Diphosphate + CO2 (R10757, EC 2.5.1.74). Catalysed by 1,4-dihydroxy-2-naphthoate polyprenyltransferase: menA (SbBS512_E4412).
9. Demethylmenaquinol => Menaquinol. Demethylmenaquinol + S-Adenosyl-L-methionine <=> Menaquinol + S-Adenosyl-L-homocysteine (R09736, EC 2.1.1.163). Catalysed by demethylmenaquinone methyltransferase / 2-methoxy-6-polyprenyl-1,4-benzoquinol methylase: ubiE (SbBS512_E4305).

Ubiquinone biosynthesis, prokaryotes, chorismate (+ polyprenyl-PP) => ubiquinol (module M00117, complete in this genome)
1. Chorismate <=> 4-Hydroxybenzoate. 4-Hydroxybenzoate + Pyruvate <=> Chorismate (R01302, EC 4.1.3.40). Catalysed by chorismate lyase: ubiC (SbBS512_E4558).
2. 4-Hydroxybenzoate + all-trans-Polyprenyl diphosphate => 4-Hydroxy-3-polyprenylbenzoate. all-trans-Polyprenyl diphosphate + 4-Hydroxybenzoate <=> 4-Hydroxy-3-polyprenylbenzoate + Diphosphate (R05000, EC 2.5.1.39). Catalysed by 4-hydroxybenzoate polyprenyltransferase: ubiA (SbBS512_E4557).
3. 4-Hydroxy-3-polyprenylbenzoate => 2-Polyprenylphenol. 2-Polyprenylphenol + CO2 <=> 4-Hydroxy-3-polyprenylbenzoate (R04985, EC 4.1.1.98). Catalysed by 4-hydroxy-3-polyprenylbenzoate decarboxylase: ubiD (SbBS512_E4313); flavin prenyltransferase: ubiX (SbBS512_E2689).
4. 2-Polyprenylphenol => 2-Polyprenyl-6-hydroxyphenol. 2-Polyprenylphenol + NADPH + H+ + Oxygen <=> 2-Polyprenyl-6-hydroxyphenol + NADP+ + H2O (R08768, EC 1.14.13.240). Catalysed by 2-polyprenylphenol 6-hydroxylase: SbBS512_E3327.
5. 2-Polyprenyl-6-hydroxyphenol => 2-Polyprenyl-6-methoxyphenol. 2-Polyprenyl-6-hydroxyphenol + S-Adenosyl-L-methionine <=> 2-Polyprenyl-6-methoxyphenol + S-Adenosyl-L-homocysteine (R08769, EC 2.1.1.222). Catalysed by 2-polyprenyl-6-hydroxyphenyl methylase / 3-demethylubiquinone-9 3-methyltransferase: ubiG (SbBS512_E2607).
6. 2-Polyprenyl-6-methoxyphenol => 2-Methoxy-6-all-trans-polyprenyl-1,4-benzoquinol. 2-Polyprenyl-6-methoxyphenol + Oxygen <=> 2-Methoxy-6-all-trans-polyprenyl-1,4-benzoquinol + H2O (R12658, EC 1.14.13.-). Catalysed by 2-octaprenyl-6-methoxyphenol hydroxylase: ubiH (SbBS512_E3328).
7. 2-Methoxy-6-all-trans-polyprenyl-1,4-benzoquinol => 5-Methoxy-2-methyl-3-(all-trans-polyprenyl)benzene-1,4-diol. S-Adenosyl-L-methionine + 2-Methoxy-6-all-trans-polyprenyl-1,4-benzoquinol <=> S-Adenosyl-L-homocysteine + 5-Methoxy-2-methyl-3-(all-trans-polyprenyl)benzene-1,4-diol (R09737, EC 2.1.1.201). Catalysed by demethylmenaquinone methyltransferase / 2-methoxy-6-polyprenyl-1,4-benzoquinol methylase: ubiE.
8. 5-Methoxy-2-methyl-3-(all-trans-polyprenyl)benzene-1,4-diol => 3-Demethylubiquinol. 5-Methoxy-2-methyl-3-(all-trans-polyprenyl)benzene-1,4-diol + Reduced acceptor + Oxygen <=> 3-Demethylubiquinol + Acceptor + H2O (R12067, EC 1.14.99.60). Catalysed by 3-demethoxyubiquinol 3-hydroxylase: ubiF (SbBS512_E0585).
9. 3-Demethylubiquinol => Ubiquinol. S-Adenosyl-L-methionine + 3-Demethylubiquinol <=> S-Adenosyl-L-homocysteine + Ubiquinol (R12657, EC 2.1.1.64). Catalysed by 2-polyprenyl-6-hydroxyphenyl methylase / 3-demethylubiquinone-9 3-methyltransferase: ubiG.

Siroheme biosynthesis, glutamyl-tRNA => siroheme (module M00846, complete in this genome)
1. L-Glutamyl-tRNA(Glu) => (S)-4-Amino-5-oxopentanoate. Reaction R04109 (hemA), as in step 2 of module M00121.
2. (S)-4-Amino-5-oxopentanoate => 5-Aminolevulinate. Reaction R02272 (hemL), as in step 3 of module M00121.
3. 5-Aminolevulinate => Porphobilinogen. Reaction R00036 (hemB), as in step 4 of module M00121.
4. Porphobilinogen => Hydroxymethylbilane. Reaction R00084 (hemC), as in step 5 of module M00121.
5. Hydroxymethylbilane => Uroporphyrinogen III. Reaction R03165 (hemD), as in step 6 of module M00121.
6. Uroporphyrinogen III => Precorrin 2. 2 S-Adenosyl-L-methionine + Uroporphyrinogen III <=> 2 S-Adenosyl-L-homocysteine + Precorrin 2 (R03194, EC 2.1.1.107). Catalysed by uroporphyrin-III C-methyltransferase / precorrin-2 dehydrogenase / sirohydrochlorin ferrochelatase: cysG (SbBS512_E3744); uroporphyrin-III C-methyltransferase: SbBS512_E4262.
7. Precorrin 2 => Sirohydrochlorin. Precorrin 2 + NAD+ <=> Sirohydrochlorin + NADH + H+ (R03947, EC 1.3.1.76). Catalysed by uroporphyrin-III C-methyltransferase / precorrin-2 dehydrogenase / sirohydrochlorin ferrochelatase: cysG.
8. Sirohydrochlorin => Siroheme. Siroheme + 2 H+ <=> Fe2+ + Sirohydrochlorin (R02864, EC 4.99.1.4). Catalysed by uroporphyrin-III C-methyltransferase / precorrin-2 dehydrogenase / sirohydrochlorin ferrochelatase: cysG.

Ubiquinone biosynthesis, O2-independent, prokaryotes, chorismate (+ polyprenyl-PP) => ubiquinol (module M00989, complete in this genome)
1. Chorismate <=> 4-Hydroxybenzoate. Reaction R01302 (ubiC), as in step 1 of module M00117.
2. 4-Hydroxybenzoate + all-trans-Polyprenyl diphosphate => 4-Hydroxy-3-polyprenylbenzoate. Reaction R05000 (ubiA), as in step 2 of module M00117.
3. 4-Hydroxy-3-polyprenylbenzoate => 2-Polyprenylphenol. Reaction R04985 (ubiD, ubiX), as in step 3 of module M00117.
4. 2-Polyprenylphenol => 2-Polyprenyl-6-hydroxyphenol. 2-Polyprenylphenol + Prephenate + Acceptor <=> 2-Polyprenyl-6-hydroxyphenol + Phenylpyruvate + CO2 + Reduced acceptor (R13439, EC 1.97.1.15). Catalysed by 2-(all-trans-polyprenyl)phenol 6-hydroxylase (prephenate) UbiU: SbBS512_E3614; 2-(all-trans-polyprenyl)phenol 6-hydroxylase (prephenate) UbiV: SbBS512_E3613.
5. 2-Polyprenyl-6-hydroxyphenol => 2-Polyprenyl-6-methoxyphenol. Reaction R08769 (ubiG), as in step 5 of module M00117.
6. 2-Polyprenyl-6-methoxyphenol => 2-Methoxy-6-all-trans-polyprenyl-1,4-benzoquinol. 2-Polyprenyl-6-methoxyphenol + Prephenate + Acceptor <=> 2-Methoxy-6-all-trans-polyprenyl-1,4-benzoquinol + Phenylpyruvate + CO2 + Reduced acceptor (R13440, EC 1.97.1.15). Catalysed by 2-(all-trans-polyprenyl)phenol 6-hydroxylase (prephenate) UbiU: SbBS512_E3614; 2-(all-trans-polyprenyl)phenol 6-hydroxylase (prephenate) UbiV: SbBS512_E3613.
7. 2-Methoxy-6-all-trans-polyprenyl-1,4-benzoquinol => 5-Methoxy-2-methyl-3-(all-trans-polyprenyl)benzene-1,4-diol. Reaction R09737 (ubiE), as in step 7 of module M00117.
8. 5-Methoxy-2-methyl-3-(all-trans-polyprenyl)benzene-1,4-diol => 3-Demethylubiquinol. 5-Methoxy-2-methyl-3-(all-trans-polyprenyl)benzene-1,4-diol + Prephenate + Acceptor <=> 3-Demethylubiquinol + Phenylpyruvate + CO2 + Reduced acceptor (R13441, EC 1.97.1.15). Catalysed by 2-(all-trans-polyprenyl)phenol 6-hydroxylase (prephenate) UbiU: SbBS512_E3614; 2-(all-trans-polyprenyl)phenol 6-hydroxylase (prephenate) UbiV: SbBS512_E3613.
9. 3-Demethylubiquinol => Ubiquinol. Reaction R12657 (ubiG), as in step 9 of module M00117.

Tetrahydrofolate biosynthesis, GTP => THF (module M00126, complete in this genome)
1. GTP => Formamidopyrimidine nucleoside triphosphate. GTP + H2O <=> Formamidopyrimidine nucleoside triphosphate (R00428, EC 3.5.4.16). Catalysed by GTP cyclohydrolase IA: folE (SbBS512_E0813).
2. Formamidopyrimidine nucleoside triphosphate => 2,5-Diaminopyrimidine nucleoside triphosphate. Formamidopyrimidine nucleoside triphosphate + H2O <=> 2,5-Diaminopyrimidine nucleoside triphosphate + Formate (R05046, EC 3.5.4.16). Catalysed by GTP cyclohydrolase IA: folE.
3. 2,5-Diaminopyrimidine nucleoside triphosphate <=> 2,5-Diamino-6-(5'-triphosphoryl-3',4'-trihydroxy-2'-oxopentyl)-amino-4-oxopyrimidine (R05048, EC 3.5.4.16). Catalysed by GTP cyclohydrolase IA: folE.
4. 2,5-Diamino-6-(5'-triphosphoryl-3',4'-trihydroxy-2'-oxopentyl)-amino-4-oxopyrimidine => 7,8-Dihydroneopterin 3'-triphosphate. 7,8-Dihydroneopterin 3'-triphosphate + H2O <=> 2,5-Diamino-6-(5'-triphosphoryl-3',4'-trihydroxy-2'-oxopentyl)-amino-4-oxopyrimidine (R04639, EC 3.5.4.16). Catalysed by GTP cyclohydrolase IA: folE.
5. 7,8-Dihydroneopterin 3'-triphosphate => Dihydroneopterin phosphate. 7,8-Dihydroneopterin 3'-triphosphate + H2O <=> Dihydroneopterin phosphate + Diphosphate (R04638, EC 3.6.1.67). Catalysed by dihydroneopterin triphosphate diphosphatase: nudB (SbBS512_E1107).
6. Dihydroneopterin phosphate => 7,8-Dihydroneopterin. Reaction R04621. No gene is listed for this step.
7. 7,8-Dihydroneopterin => 6-(Hydroxymethyl)-7,8-dihydropterin. 7,8-Dihydroneopterin <=> Glycolaldehyde + 6-(Hydroxymethyl)-7,8-dihydropterin (R03504, EC 4.1.2.25). Catalysed by 7,8-dihydroneopterin aldolase/epimerase/oxygenase: folB (SbBS512_E3489).
8. 6-(Hydroxymethyl)-7,8-dihydropterin => 6-Hydroxymethyl-7,8-dihydropterin diphosphate. ATP + 6-(Hydroxymethyl)-7,8-dihydropterin <=> AMP + 6-Hydroxymethyl-7,8-dihydropterin diphosphate (R03503, EC 2.7.6.3). Catalysed by 2-amino-4-hydroxy-6-hydroxymethyldihydropteridine diphosphokinase: folK (SbBS512_E0133).
9. From the product of step 7: 6-(Hydroxymethyl)-7,8-dihydropterin => Dihydropteroate. 6-(Hydroxymethyl)-7,8-dihydropterin + 4-Aminobenzoate <=> Dihydropteroate + H2O (R03066, EC 2.5.1.15). Catalysed by dihydropteroate synthase: folP (SbBS512_E3593).
10. From the product of step 8: 6-Hydroxymethyl-7,8-dihydropterin diphosphate => Dihydropteroate. 6-Hydroxymethyl-7,8-dihydropterin diphosphate + 4-Aminobenzoate <=> Diphosphate + Dihydropteroate (R03067, EC 2.5.1.15). Catalysed by dihydropteroate synthase: folP.
11. Dihydropteroate => Dihydrofolate. ATP + Dihydropteroate + L-Glutamate <=> ADP + Orthophosphate + Dihydrofolate (R02237, EC 6.3.2.12, 6.3.2.17). Catalysed by dihydrofolate synthase / folylpolyglutamate synthase: folC (SbBS512_E2693).
12. Dihydrofolate <=> Tetrahydrofolate. Tetrahydrofolate + NAD+ <=> Dihydrofolate + NADH + H+ (R00936, EC 1.5.1.3). Catalysed by dihydrofolate reductase: folA (SbBS512_E0042). Alternatively: Tetrahydrofolate + NADP+ <=> Dihydrofolate + NADPH + H+ (R00939, EC 1.5.1.3). Catalysed by dihydrofolate reductase: folA.

Pyridoxal phosphate biosynthesis, erythrose-4P => pyridoxal-P (module M00124, complete in this genome)
1. D-Erythrose 4-phosphate <=> 4-Phospho-D-erythronate. D-Erythrose 4-phosphate + NAD+ + H2O <=> 4-Phospho-D-erythronate + NADH + H+ (R01825, EC 1.2.1.72). Catalysed by D-erythrose 4-phosphate dehydrogenase: epd (SbBS512_E3352).
2. 4-Phospho-D-erythronate <=> 2-Oxo-3-hydroxy-4-phosphobutanoate. 4-Phospho-D-erythronate + NAD+ <=> 2-Oxo-3-hydroxy-4-phosphobutanoate + NADH + H+ (R04210, EC 1.1.1.290). Catalysed by erythronate-4-phosphate dehydrogenase: pdxB (SbBS512_E2698).
3. 2-Oxo-3-hydroxy-4-phosphobutanoate <=> O-Phospho-4-hydroxy-L-threonine. O-Phospho-4-hydroxy-L-threonine + 2-Oxoglutarate <=> 2-Oxo-3-hydroxy-4-phosphobutanoate + L-Glutamate (R05085, EC 2.6.1.52). Catalysed by phosphoserine aminotransferase: serC (SbBS512_E2421).
4. O-Phospho-4-hydroxy-L-threonine => 2-Amino-3-oxo-4-phosphonooxybutyrate. O-Phospho-4-hydroxy-L-threonine + NAD+ <=> 2-Amino-3-oxo-4-phosphonooxybutyrate + NADH + H+ (R05681, EC 1.1.1.262). Catalysed by 4-hydroxythreonine-4-phosphate dehydrogenase: pdxA (SbBS512_E0046).
5. 2-Amino-3-oxo-4-phosphonooxybutyrate => 3-Amino-2-oxopropyl phosphate. 2-Amino-3-oxo-4-phosphonooxybutyrate <=> 3-Amino-2-oxopropyl phosphate + CO2 (R07406, EC 1.1.1.262). Catalysed by 4-hydroxythreonine-4-phosphate dehydrogenase: pdxA.
6. 3-Amino-2-oxopropyl phosphate => Pyridoxine phosphate. 3-Amino-2-oxopropyl phosphate + 1-Deoxy-D-xylulose 5-phosphate <=> Pyridoxine phosphate + Orthophosphate + 2 H2O (R05838, EC 2.6.99.2). Catalysed by pyridoxine 5-phosphate synthase: pdxJ (SbBS512_E2929).
7. Pyridoxine phosphate => Pyridoxal phosphate. Pyridoxine phosphate + Oxygen <=> Hydrogen peroxide + Pyridoxal phosphate (R00278, EC 1.4.3.5). Catalysed by pyridoxamine 5'-phosphate oxidase: pdxH (SbBS512_E1830).

De novo pyrimidine biosynthesis, glutamine (+ PRPP) => UMP (module M00051, complete in this genome)
1. L-Glutamine => Carbamoyl phosphate. 2 ATP + L-Glutamine + HCO3- + H2O <=> 2 ADP + Orthophosphate + L-Glutamate + Carbamoyl phosphate (R00575, EC 6.3.5.5). Catalysed by carbamoyl-phosphate synthase large subunit: carB (SbBS512_E0037); carbamoyl-phosphate synthase small subunit: carA (SbBS512_E0036).
2. Carbamoyl phosphate => N-Carbamoyl-L-aspartate. Carbamoyl phosphate + L-Aspartate <=> Orthophosphate + N-Carbamoyl-L-aspartate (R01397, EC 2.1.3.2). Catalysed by aspartate carbamoyltransferase catalytic subunit: pyrB (SbBS512_E4838); aspartate carbamoyltransferase regulatory subunit: pyrI (SbBS512_E4839).
3. N-Carbamoyl-L-aspartate => (S)-Dihydroorotate. (S)-Dihydroorotate + H2O <=> N-Carbamoyl-L-aspartate (R01993, EC 3.5.2.3). Catalysed by dihydroorotase: pyrC (SbBS512_E2265).
4. (S)-Dihydroorotate => Orotate. (S)-Dihydroorotate + Quinone <=> Orotate + Hydroquinone (R01868, EC 1.3.5.2). Catalysed by dihydroorotate dehydrogenase: pyrD (SbBS512_E2372).
